OptFlux repository model iTH366: Nucleotides PurineMetabolism
Organism: an organism that the file does not name
77 reactions and 29 genes.

- S 2 5 Amino 1 5 phospho D ribosyl imidazole 4 carboxamidosuccinate <-> 5 Amino 1 5 Phospho D ribosyl imidazole 4 carboxamide + Fumarate_C4H2O4 in the cytosol. adenylosuccinate_lyase (EC 4.3.2.2), encoded by PFB0295w.
- N6 1 2 Dicarboxyethyl AMP <-> AMP_C10H12N5O7P + Fumarate_C4H2O4 in the cytosol. adenylosuccinate_lyase (EC 4.3.2.2), encoded by PFB0295w.
- AMP_C10H12N5O7P + ATP_C10H12N5O13P3 <-> 2 ADP_C10H12N5O10P2 in the cytosol. adenylate_kinase (EC 2.7.4.3), encoded by (PF10_0086) or (PFD0755c).
- ATP_C10H12N5O13P3 + dGMP_C10H12N5O7P <-> ADP_C10H12N5O10P2 + dGDP_C10H12N5O10P2 in the cytosol. guanylate_kinase (EC 2.7.4.8), encoded by PFI1420w.
- ATP_C10H12N5O13P3 + GMP_C10H12N5O8P <-> ADP_C10H12N5O10P2 + GDP_C10H12N5O11P2 in the cytosol. guanylate_kinase (EC 2.7.4.8), encoded by PFI1420w.
- ATP_C10H12N5O13P3 + UDP_C9H11N2O12P2 <-> ADP_C10H12N5O10P2 + UTP_C9H11N2O15P3 in the cytosol. nucleoside-diphosphate_kinase (EC 2.7.4.6), encoded by (PF13_0349) or (PFF0275c).
- ATP_C10H12N5O13P3 + CDP_C9H12N3O11P2 <-> ADP_C10H12N5O10P2 + CTP_C9H12N3O14P3 in the cytosol. nucleoside-diphosphate_kinase (EC 2.7.4.6), encoded by (PF13_0349) or (PFF0275c).
- ATP_C10H12N5O13P3 + dTDP_C10H13N2O11P2 <-> ADP_C10H12N5O10P2 + dTTP_C10H13N2O14P3 in the cytosol. nucleoside-diphosphate_kinase (EC 2.7.4.6), encoded by (PF13_0349) or (PFF0275c).
- ATP_C10H12N5O13P3 + dGDP_C10H12N5O10P2 <-> ADP_C10H12N5O10P2 + dGTP_C10H12N5O13P3 in the cytosol. nucleoside-diphosphate_kinase (EC 2.7.4.6), encoded by (PF13_0349) or (PFF0275c).
- ATP_C10H12N5O13P3 + dUDP_C9H11N2O11P2 <-> ADP_C10H12N5O10P2 + dUTP_C9H11N2O14P3 in the cytosol. nucleoside-diphosphate_kinase (EC 2.7.4.6), encoded by (PF13_0349) or (PFF0275c).
- ATP_C10H12N5O13P3 + dCDP_C9H12N3O10P2 <-> ADP_C10H12N5O10P2 + dCTP_C9H12N3O13P3 in the cytosol. nucleoside-diphosphate_kinase (EC 2.7.4.6), encoded by (PF13_0349) or (PFF0275c).
- ATP_C10H12N5O13P3 + dADP_C10H12N5O9P2 <-> ADP_C10H12N5O10P2 + dATP_C10H12N5O12P3 in the cytosol. nucleoside-diphosphate_kinase (EC 2.7.4.6), encoded by (PF13_0349) or (PFF0275c).
- ADP_C10H12N5O10P2 + Reduced thioredoxin -> dADP_C10H12N5O9P2 + H2O_H2O + Oxidized thioredoxin in the cytosol. ribonucleoside-diphosphate_reductase (EC 1.17.4.1), encoded by (PF10_0154) or (PF14_0053) or (PF14_0352).
- Adenosine_C10H13N5O4 + H_H + H2O_H2O -> Inosine_C10H12N4O5 + Ammonium_H4N in the cytosol. adenosine_deaminase (EC 3.5.4.4), encoded by PF10_0289.
- Inosine_C10H12N4O5 + Phosphate_HO4P <-> Hypoxanthine_C5H4N4O + alpha D Ribose 1 phosphate in the cytosol. purine-nucleoside_phosphorylase (EC 2.4.2.1), encoded by PFE0660c.
- Hypoxanthine_C5H4N4O + 5 Phospho alpha D ribose 1 diphosphate -> IMP_C10H11N4O8P + Diphosphate_HO7P2 in the cytosol. hypoxanthine_phosphoribosyltransferase (EC 2.4.2.8), encoded by PF10_0121.
- H2O_H2O + IMP_C10H11N4O8P + NAD+ -> H_H + Nicotinamide adenine dinucleotide reduced + Xanthosine 5 phosphate in the cytosol. IMP_dehydrogenase (EC 1.1.1.205), encoded by PFI1020c.
- AMP_C10H12N5O7P + H_H + H2O_H2O -> IMP_C10H11N4O8P + Ammonium_H4N in the cytosol. AMP_deaminase (EC 3.5.4.6), encoded by MAL13P1_146.
- H2O_H2O + IMP_C10H11N4O8P -> Inosine_C10H12N4O5 + Phosphate_HO4P in the cytosol. 5'-nucleotidase (EC 3.1.3.5), encoded by PFL0305c.
- Adenosine_C10H13N5O4 + Phosphate_HO4P <-> Adenine_C5H5N5 + alpha D Ribose 1 phosphate in the cytosol. purine-nucleoside_phosphorylase (EC 2.4.2.1), encoded by PFE0660c.
- Deoxyadenosine_C10H13N5O3 + Phosphate_HO4P <-> 2 Deoxy D ribose 1 phosphate + Adenine_C5H5N5 in the cytosol. purine-nucleoside_phosphorylase (EC 2.4.2.1), encoded by PFE0660c.
- Deoxyguanosine_C10H13N5O4 + Phosphate_HO4P <-> 2 Deoxy D ribose 1 phosphate + Guanine_C5H5N5O in the cytosol. purine-nucleoside_phosphorylase (EC 2.4.2.1), encoded by PFE0660c.
- Deoxyinosine_C10H12N4O4 + Phosphate_HO4P <-> 2 Deoxy D ribose 1 phosphate + Hypoxanthine_C5H4N4O in the cytosol. purine-nucleoside_phosphorylase (EC 2.4.2.1), encoded by PFE0660c.
- Guanine_C5H5N5O + 5 Phospho alpha D ribose 1 diphosphate -> GMP_C10H12N5O8P + Diphosphate_HO7P2 in the cytosol. hypoxanthine_phosphoribosyltransferase (EC 2.4.2.8), encoded by PF10_0121.
- GMP_C10H12N5O8P + H2O_H2O -> Guanosine_C10H13N5O5 + Phosphate_HO4P in the cytosol. 5'-nucleotidase (EC 3.1.3.5), encoded by PFL0305c.
- Guanosine_C10H13N5O5 + Phosphate_HO4P <-> Guanine_C5H5N5O + alpha D Ribose 1 phosphate in the cytosol. purine-nucleoside_phosphorylase (EC 2.4.2.1), encoded by PFE0660c.
- Phosphate_HO4P + Xanthosine_C10H12N4O6 <-> alpha D Ribose 1 phosphate + Xanthine_C5H4N4O2 in the cytosol. purine-nucleoside_phosphorylase (EC 2.4.2.1), encoded by PFE0660c.
- Xanthine_C5H4N4O2 + 5 Phospho alpha D ribose 1 diphosphate -> Xanthosine 5 phosphate + Diphosphate_HO7P2 in the cytosol. hypoxanthine_phosphoribosyltransferase (EC 2.4.2.8), encoded by PF10_0121.
- H2O_H2O + Diphosphate_HO7P2 -> H_H + 2 Phosphate_HO4P in the cytosol. inorganic_diphosphatase (EC 3.6.1.1), encoded by (PF14_0541) or (PFC0710w).
- Deoxyadenosine_C10H13N5O3 + H_H + H2O_H2O -> Deoxyinosine_C10H12N4O4 + Ammonium_H4N in the cytosol. adenosine_deaminase (EC 3.5.4.4), encoded by PF10_0289.
- GTP_C10H12N5O14P3 + H_H + H2O_H2O -> Ammonium_H4N + XTP_C10H11N4O15P3 in the cytosol. GTP amine hydrolysis (spontaneous), no gene assigned.
- ATP_C10H12N5O13P3 + H_H + H2O_H2O -> ITP_C10H11N4O14P3 + Ammonium_H4N in the cytosol. ATP amine hydrolysis (spontaneous) (EC 3.5.4.17, 3.5.4.18), no gene assigned.
- dATP_C10H12N5O12P3 + H_H + H2O_H2O -> dITP_C10H11N4O13P3 + Ammonium_H4N in the cytosol. DATP amine hydrolysis (spontaneous), no gene assigned.
- H_H + Nicotinamide adenine dinucleotide phosphate reduced + Oxidized thioredoxin -> NADP+ + Reduced thioredoxin in the cytosol. thioredoxin-disulfide_reductase (EC 1.8.1.9), encoded by PFI1170c.
- GDP_C10H12N5O11P2 + Reduced thioredoxin -> dGDP_C10H12N5O10P2 + H2O_H2O + Oxidized thioredoxin in the cytosol. ribonucleoside-diphosphate_reductase (EC 1.17.4.1), encoded by (PF10_0154) or (PF14_0053) or (PF14_0352).
- dGDP_C10H12N5O10P2 + H2O_H2O -> dGMP_C10H12N5O7P + H_H + Phosphate_HO4P in the cytosol. nucleoside-diphosphatase (EC 3.6.1.6), encoded by (MAL13P1_248) or (PF14_0297).
- dGMP_C10H12N5O7P + H2O_H2O -> Deoxyguanosine_C10H13N5O4 + Phosphate_HO4P in the cytosol. 5'-nucleotidase (EC 3.1.3.5), encoded by PFL0305c.
- dGMP_C10H12N5O7P + H2O_H2O -> Deoxyguanosine_C10H13N5O4 + Phosphate_HO4P in the cytosol. 5'-nucleotidase (EC 3.1.3.5), encoded by PFL0305c.
- P1 P4 Bis 5 adenosyl tetraphosphate + H2O_H2O -> AMP_C10H12N5O7P + ATP_C10H12N5O13P3 + 2 H_H in the cytosol. bis(5'-nucleosyl)-tetraphosphatase_(asymmetrical) (EC 3.6.1.17), encoded by PFE1035c.
- AMP_C10H12N5O7P + H2O_H2O -> Adenosine_C10H13N5O4 + Phosphate_HO4P in the cytosol. 5'-nucleotidase (EC 3.1.3.5), encoded by PFL0305c.
- AMP_C10H12N5O7P + H2O_H2O -> Adenosine_C10H13N5O4 + Phosphate_HO4P in the cytosol. 5'-nucleotidase (EC 3.1.3.5), encoded by PFL0305c.
- ATP_C10H12N5O13P3 -> cAMP_C10H11N5O6P + Diphosphate_HO7P2 in the cytosol. adenylate_cyclase (EC 4.6.1.1), encoded by PF14_0788.
- cAMP_C10H11N5O6P + H2O_H2O -> AMP_C10H12N5O7P + H_H in the cytosol. 3',5'-cyclic-nucleotide_phosphodiesterase (EC 3.1.4.17), encoded by (MAL13P1_118) or (MAL13P1_119) or (PF14_0672) or (PFL0475w).
- ATP_C10H12N5O13P3 + GDP_C10H12N5O11P2 <-> ADP_C10H12N5O10P2 + GTP_C10H12N5O14P3 in the cytosol. nucleoside-diphosphate_kinase (EC 2.7.4.6), encoded by (PF13_0349) or (PFF0275c).
- ADP_C10H12N5O10P2 + H2O_H2O -> AMP_C10H12N5O7P + H_H + Phosphate_HO4P in the cytosol. apyrase (EC 3.6.1.5), encoded by PF14_0297.
- GTP_C10H12N5O14P3 -> 3 5 Cyclic GMP + Diphosphate_HO7P2 in the cytosol. guanylate_cyclase (EC 4.6.1.2), encoded by (MAL13P1_301) or (PF11_0395).
- 3 5 Cyclic GMP + H2O_H2O -> GMP_C10H12N5O8P + H_H in the cytosol. 3',5'-cyclic-nucleotide_phosphodiesterase (EC 3.1.4.17), encoded by (MAL13P1_118) or (MAL13P1_119) or (PF14_0672) or (PFL0475w).
- GMP_C10H12N5O8P + H2O_H2O -> Guanosine_C10H13N5O5 + Phosphate_HO4P in the cytosol. 5'-nucleotidase (EC 3.1.3.5), encoded by PFL0305c.
- L Aspartate + GTP_C10H12N5O14P3 + IMP_C10H11N4O8P -> N6 1 2 Dicarboxyethyl AMP + GDP_C10H12N5O11P2 + 2 H_H + Phosphate_HO4P in the cytosol. Adenylosuccinate_synthase (EC 6.3.4.4), encoded by PF13_0287.
- GDP_C10H12N5O11P2 + H2O_H2O -> GMP_C10H12N5O8P + H_H + Phosphate_HO4P in the cytosol. nucleoside-diphosphatase (EC 3.6.1.6), encoded by (MAL13P1_248) or (PF14_0297).
- ATP_C10H12N5O13P3 + 2 H2O_H2O -> AMP_C10H12N5O7P + 2 H_H + 2 Phosphate_HO4P in the cytosol. apyrase (EC 3.6.1.5), encoded by PF14_0297.
- ATP_C10H12N5O13P3 + H2O_H2O -> ADP_C10H12N5O10P2 + H_H + Phosphate_HO4P in the cytosol. ATP maintenance requirement (EC 3.6.1.15, 3.6.1.3, 3.6.1.5), no gene assigned.
- dUMP_C9H11N2O8P + H2O_H2O -> Deoxyuridine_C9H12N2O5 + Phosphate_HO4P in the cytosol. 5'-nucleotidase (EC 3.1.3.5), encoded by PFL0305c.
- H2O_H2O + Xanthosine 5 phosphate -> Phosphate_HO4P + Xanthosine_C10H12N4O6 in the cytosol. 5'-nucleotidase (EC 3.1.3.5), encoded by PFL0305c.
- H2O_H2O + Xanthosine 5 phosphate -> Phosphate_HO4P + Xanthosine_C10H12N4O6 in the cytosol. 5'-nucleotidase (EC 3.1.3.5), encoded by PFL0305c.
- H2O_H2O + IMP_C10H11N4O8P -> Inosine_C10H12N4O5 + Phosphate_HO4P in the cytosol. 5'-nucleotidase (EC 3.1.3.5), encoded by PFL0305c.
- dIMP_C10H11N4O7P + H2O_H2O -> Deoxyinosine_C10H12N4O4 + Phosphate_HO4P in the cytosol. 5'-nucleotidase (EC 3.1.3.5), encoded by PFL0305c.
- dIMP_C10H11N4O7P + H2O_H2O -> Deoxyinosine_C10H12N4O4 + Phosphate_HO4P in the cytosol. 5'-nucleotidase (EC 3.1.3.5), encoded by PFL0305c.
- dUMP_C9H11N2O8P + H2O_H2O -> Deoxyuridine_C9H12N2O5 + Phosphate_HO4P in the cytosol. 5'-nucleotidase (EC 3.1.3.5), encoded by PFL0305c.
- H2O_H2O + UMP_C9H11N2O9P -> Phosphate_HO4P + Uridine_C9H12N2O6 in the cytosol. 5'-nucleotidase (EC 3.1.3.5), encoded by PFL0305c.
- H2O_H2O + UMP_C9H11N2O9P -> Phosphate_HO4P + Uridine_C9H12N2O6 in the cytosol. 5'-nucleotidase (EC 3.1.3.5), encoded by PFL0305c.
- dCMP_C9H12N3O7P + H2O_H2O -> Deoxycytidine_C9H13N3O4 + Phosphate_HO4P in the cytosol. 5'-nucleotidase (EC 3.1.3.5), encoded by PFL0305c.
- dCMP_C9H12N3O7P + H2O_H2O -> Deoxycytidine_C9H13N3O4 + Phosphate_HO4P in the cytosol. 5'-nucleotidase (EC 3.1.3.5), encoded by PFL0305c.
- CMP_C9H12N3O8P + H2O_H2O -> Cytidine_C9H13N3O5 + Phosphate_HO4P in the cytosol. 5'-nucleotidase (EC 3.1.3.5), encoded by PFL0305c.
- CMP_C9H12N3O8P + H2O_H2O -> Cytidine_C9H13N3O5 + Phosphate_HO4P in the cytosol. 5'-nucleotidase (EC 3.1.3.5), encoded by PFL0305c.
- dTMP_C10H13N2O8P + H2O_H2O -> Phosphate_HO4P + Thymidine_C10H14N2O5 in the cytosol. 5'-nucleotidase (EC 3.1.3.5), encoded by PFL0305c.
- dTMP_C10H13N2O8P + H2O_H2O -> Phosphate_HO4P + Thymidine_C10H14N2O5 in the cytosol. 5'-nucleotidase (EC 3.1.3.5), encoded by PFL0305c.
- dAMP_C10H12N5O6P + H2O_H2O -> Deoxyadenosine_C10H13N5O3 + Phosphate_HO4P in the cytosol. 5'-nucleotidase (EC 3.1.3.5), encoded by PFL0305c.
- dAMP_C10H12N5O6P + H2O_H2O -> Deoxyadenosine_C10H13N5O3 + Phosphate_HO4P in the cytosol. 5'-nucleotidase (EC 3.1.3.5), encoded by PFL0305c.
- 3 5 Cyclic dAMP + H2O_H2O -> dAMP_C10H12N5O6P + H_H in the cytosol. 3',5'-cyclic-nucleotide_phosphodiesterase (EC 3.1.4.17), encoded by (MAL13P1_118) or (MAL13P1_119) or (PF14_0672) or (PFL0475w).
- 3 5 Cyclic IMP + H2O_H2O -> H_H + IMP_C10H11N4O8P in the cytosol. 3',5'-cyclic-nucleotide_phosphodiesterase (EC 3.1.4.17), encoded by (MAL13P1_118) or (MAL13P1_119) or (PF14_0672) or (PFL0475w).
- 3 5 Cyclic CMP + H2O_H2O -> CMP_C9H12N3O8P + H_H in the cytosol. 3',5'-cyclic-nucleotide_phosphodiesterase (EC 3.1.4.17), encoded by (MAL13P1_118) or (MAL13P1_119) or (PF14_0672) or (PFL0475w).
- H2O_H2O + Inorganic triphosphate -> H_H + Phosphate_HO4P + Diphosphate_HO7P2 in the cytosol. inorganic_diphosphatase (EC 3.6.1.1), encoded by (PF14_0541) or (PFC0710w).
- P1 P4 Bis 5 guanosyl tetraphosphate + H2O_H2O -> GMP_C10H12N5O8P + GTP_C10H12N5O14P3 + 2 H_H in the cytosol. bis(5'-nucleosyl)-tetraphosphatase_(asymmetrical) (EC 3.6.1.17), encoded by PFE1035c.
- P1,P4-Bis(5'-uridyl) tetraphosphate + H2O_H2O -> UMP_C9H11N2O9P + UTP_C9H11N2O15P3 + 2 H_H in the cytosol. bis(5'-nucleosyl)-tetraphosphatase_(asymmetrical) (EC 3.6.1.17), encoded by PFE1035c.
- CDP_C9H12N3O11P2 + Reduced thioredoxin -> dCDP_C9H12N3O10P2 + H2O_H2O + Oxidized thioredoxin in the cytosol. ribonucleoside-diphosphate_reductase (EC 1.17.4.1), encoded by (PF10_0154) or (PF14_0053) or (PF14_0352).
- Reduced thioredoxin + UDP_C9H11N2O12P2 -> dUDP_C9H11N2O11P2 + H2O_H2O + Oxidized thioredoxin in the cytosol. ribonucleoside-diphosphate_reductase (EC 1.17.4.1), encoded by (PF10_0154) or (PF14_0053) or (PF14_0352).

Genes: PF10_0289, PF10_0086, PFD0755c, PF14_0788, PFB0295w, MAL13P1_146, PFE1035c, PFI1420w, MAL13P1_301, PF11_0395, PF10_0121, PFI1020c, MAL13P1_248, PF14_0297, PFL0305c, MAL13P1_118, MAL13P1_119, PF14_0672, PFL0475w, PF14_0541, PFC0710w, PFE0660c, PF13_0287, PF13_0349, PFF0275c, PF10_0154, PF14_0053, PF14_0352, PFI1170c